Transport [c, n] in an organism or community that the file does not name
Subsystem of The Consensus Genome-Scale Metabolic Model of Yeast (KingriderHossein/auxoyeast-repro), a genome-scale metabolic model of an organism or community that the file does not name. It holds 49 reactions.

- myo-inositol 1,3,4,5,6-pentakisphosphate [cytoplasm] ⇌ myo-inositol 1,3,4,5,6-pentakisphosphate [nucleus]. 1D-myo-inositol 1,3,4,5,6-pentakisphosphate diffusion, no gene assigned.
- 2-oxoglutarate [cytoplasm] ⇌ 2-oxoglutarate [nucleus]. 2-oxoglutarate transport, no gene assigned.
- acetate [cytoplasm] ⇌ acetate [nucleus]. acetate transport, no gene assigned.
- acetyl-CoA [cytoplasm] ⇌ acetyl-CoA [nucleus]. acetyl-CoA transport, no gene assigned.
- ADP [cytoplasm] ⇌ ADP [nucleus]. ADP transport, no gene assigned.
- AMP [nucleus] ⇌ AMP [cytoplasm]. AMP transport, no gene assigned.
- ATP [cytoplasm] ⇌ ATP [nucleus]. ATP diffusion, no gene assigned.
- bicarbonate [cytoplasm] ⇌ bicarbonate [nucleus]. bicarbonate transport, no gene assigned.
- CDP [cytoplasm] ⇌ CDP [nucleus]. CDP transport, no gene assigned.
- CO2 [nucleus] ⇌ CO2 [cytoplasm]. CO2 transport, no gene assigned.
- CoA [cytoplasm] ⇌ CoA [nucleus]. coenzyme A transport, no gene assigned.
- dADP [cytoplasm] ⇌ dADP [nucleus]. dADP transport, no gene assigned.
- dCDP [cytoplasm] ⇌ dCDP [nucleus]. dCDP transport, no gene assigned.
- deamido-NAD(+) [cytoplasm] ⇌ deamido-NAD(+) [nucleus]. deamino-NAD+ diffusion, no gene assigned.
- dGDP [cytoplasm] ⇌ dGDP [nucleus]. dGDP transport, no gene assigned.
- dUDP [cytoplasm] ⇌ dUDP [nucleus]. dUDP diffusion, no gene assigned.
- dUMP [cytoplasm] ⇌ dUMP [nucleus]. dUMP transport, no gene assigned.
- GDP [cytoplasm] ⇌ GDP [nucleus]. GDP transport, no gene assigned.
- H+ [cytoplasm] ⇌ H+ [nucleus]. H+ diffusion, no gene assigned.
- hydrogen peroxide [cytoplasm] ⇌ hydrogen peroxide [nucleus]. hydrogen peroxide transport, no gene assigned.
- myo-inositol hexakisphosphate [cytoplasm] ⇌ myo-inositol hexakisphosphate [nucleus]. inositol hexakisphosphate transport, no gene assigned.
- L-glutamate [cytoplasm] ⇌ L-glutamate [nucleus]. L-glutamate transport, no gene assigned.
- L-glutamine [cytoplasm] ⇌ L-glutamine [nucleus]. L-glutamine transport, no gene assigned.
- nicotinamide [cytoplasm] ⇌ nicotinamide [nucleus]. nicotinamide diffusion, no gene assigned.
- NMN [cytoplasm] ⇌ NMN [nucleus]. NMN transport, no gene assigned.
- UMP [cytoplasm] ⇌ UMP [nucleus]. UMP transport, no gene assigned.
- H2O [cytoplasm] ⇌ H2O [nucleus]. water diffusion, no gene assigned.
- 1-phosphatidyl-1D-myo-inositol 4,5-bisphosphate (1-16:0, 2-16:1) [nucleus] ⇌ 1-phosphatidyl-1D-myo-inositol 4,5-bisphosphate (1-16:0, 2-16:1) [cytoplasm]. 1-phosphatidyl-1D-myo-inositol 4,5-bisphosphate (1-16:0, 2-16:1) transport, nucleus-cytoplasm, no gene assigned.
- 1-phosphatidyl-1D-myo-inositol 4,5-bisphosphate (1-16:1, 2-16:1) [nucleus] ⇌ 1-phosphatidyl-1D-myo-inositol 4,5-bisphosphate (1-16:1, 2-16:1) [cytoplasm]. 1-phosphatidyl-1D-myo-inositol 4,5-bisphosphate (1-16:1, 2-16:1) transport, nucleus-cytoplasm, no gene assigned.
- 1-phosphatidyl-1D-myo-inositol 4,5-bisphosphate (1-18:0, 2-16:1) [nucleus] ⇌ 1-phosphatidyl-1D-myo-inositol 4,5-bisphosphate (1-18:0, 2-16:1) [cytoplasm]. 1-phosphatidyl-1D-myo-inositol 4,5-bisphosphate (1-18:0, 2-16:1) transport, nucleus-cytoplasm, no gene assigned.
- 1-phosphatidyl-1D-myo-inositol 4,5-bisphosphate (1-18:1, 2-16:1) [nucleus] ⇌ 1-phosphatidyl-1D-myo-inositol 4,5-bisphosphate (1-18:1, 2-16:1) [cytoplasm]. 1-phosphatidyl-1D-myo-inositol 4,5-bisphosphate (1-18:1, 2-16:1) transport, nucleus-cytoplasm, no gene assigned.
- 1-phosphatidyl-1D-myo-inositol 4,5-bisphosphate (1-16:0, 2-18:1) [nucleus] ⇌ 1-phosphatidyl-1D-myo-inositol 4,5-bisphosphate (1-16:0, 2-18:1) [cytoplasm]. 1-phosphatidyl-1D-myo-inositol 4,5-bisphosphate (1-16:0, 2-18:1) transport, nucleus-cytoplasm, no gene assigned.
- 1-phosphatidyl-1D-myo-inositol 4,5-bisphosphate (1-16:1, 2-18:1) [nucleus] ⇌ 1-phosphatidyl-1D-myo-inositol 4,5-bisphosphate (1-16:1, 2-18:1) [cytoplasm]. 1-phosphatidyl-1D-myo-inositol 4,5-bisphosphate (1-16:1, 2-18:1) transport, nucleus-cytoplasm, no gene assigned.
- 1-phosphatidyl-1D-myo-inositol 4,5-bisphosphate (1-18:0, 2-18:1) [nucleus] ⇌ 1-phosphatidyl-1D-myo-inositol 4,5-bisphosphate (1-18:0, 2-18:1) [cytoplasm]. 1-phosphatidyl-1D-myo-inositol 4,5-bisphosphate (1-18:0, 2-18:1) transport, nucleus-cytoplasm, no gene assigned.
- 1-phosphatidyl-1D-myo-inositol 4,5-bisphosphate (1-18:1, 2-18:1) [nucleus] ⇌ 1-phosphatidyl-1D-myo-inositol 4,5-bisphosphate (1-18:1, 2-18:1) [cytoplasm]. 1-phosphatidyl-1D-myo-inositol 4,5-bisphosphate (1-18:1, 2-18:1) transport, nucleus-cytoplasm, no gene assigned.
- diglyceride (1-16:0, 2-16:1) [nucleus] ⇌ diglyceride (1-16:0, 2-16:1) [cytoplasm]. diglyceride (1-16:0, 2-16:1) transport, nucleus-cytoplasm, no gene assigned.
- diglyceride (1-16:1, 2-16:1) [nucleus] ⇌ diglyceride (1-16:1, 2-16:1) [cytoplasm]. diglyceride (1-16:1, 2-16:1) transport, nucleus-cytoplasm, no gene assigned.
- diglyceride (1-18:0, 2-16:1) [nucleus] ⇌ diglyceride (1-18:0, 2-16:1) [cytoplasm]. diglyceride (1-18:0, 2-16:1) transport, nucleus-cytoplasm, no gene assigned.
- diglyceride (1-18:1, 2-16:1) [nucleus] ⇌ diglyceride (1-18:1, 2-16:1) [cytoplasm]. diglyceride (1-18:1, 2-16:1) transport, nucleus-cytoplasm, no gene assigned.
- diglyceride (1-16:0, 2-18:1) [nucleus] ⇌ diglyceride (1-16:0, 2-18:1) [cytoplasm]. diglyceride (1-16:0, 2-18:1) transport, nucleus-cytoplasm, no gene assigned.
- diglyceride (1-16:1, 2-18:1) [nucleus] ⇌ diglyceride (1-16:1, 2-18:1) [cytoplasm]. diglyceride (1-16:1, 2-18:1) transport, nucleus-cytoplasm, no gene assigned.
- diglyceride (1-18:0, 2-18:1) [nucleus] ⇌ diglyceride (1-18:0, 2-18:1) [cytoplasm]. diglyceride (1-18:0, 2-18:1) transport, nucleus-cytoplasm, no gene assigned.
- diglyceride (1-18:1, 2-18:1) [nucleus] ⇌ diglyceride (1-18:1, 2-18:1) [cytoplasm]. diglyceride (1-18:1, 2-18:1) transport, nucleus-cytoplasm, no gene assigned.
- ADP-ribose [cytoplasm] ⇌ ADP-ribose [nucleus]. ADP-ribose transport, no gene assigned. NOTES: added after Gapfilling (PR #185); unknown transporter
- UDP [cytoplasm] ⇌ UDP [nucleus]. UDP transport, no gene assigned. NOTES: added after Gapfilling (PR #185); unknown transporter
- TRX1 disulphide [cytoplasm] ⇌ TRX1 disulphide [nucleus]. TRX1 disulphide transport, no gene assigned. NOTES: added after Gapfilling (PR #185); seed:rxn13406; unknown transporter
- (R)-acetoin [cytoplasm] + H+ [cytoplasm] ⇌ H+ [nucleus] + (R)-acetoin [nucleus]. (R)-acetoin transport, no gene assigned. NOTES: added after Gapfilling (PR #185); unknown transporter
- S-adenosyl-L-methionine [cytoplasm] ⇌ S-adenosyl-L-methionine [nucleus]. S-adenosyl-L-methionine transport, no gene assigned. NOTES: added after Gapfilling (PR #185); seed:rxn09784;unknown transporter
- H+ [cytoplasm] + polyphosphate [cytoplasm] ⇌ H+ [nucleus] + polyphosphate [nucleus]. polyphosphate transport, c-n, no gene assigned. NOTES: Volatile esters and polyphosphate curation (PR #337)